One subsystem of iEcHS_1320 (pascalaldo/bigg_models_data), a genome-scale metabolic model of an organism or community that the file does not name: 200 reactions and 179 genes.
The model file names no subsystems; reactions are grouped by the subsystem or pathway that their identifiers have in BiGG, VMH, KEGG or MetaCyc, so a group may be only a fragment of its pathway.

- 3-hydroxycinnamic acid + H+ + NADH + O2 → 2,3-dihydroxicinnamic acid + H2O + NAD+ in the cytosol. 3-hydroxycinnamate hydroxylase (EC 1.14.13.127), encoded by EcHS_A0411.
- 2,3-dihydroxicinnamic acid + O2 → H+ + 2-hydroxy-6-ketononatrienedioate in the cytosol. 2,3-dihydroxycinnamate 1,2-dioxygenase (EC 1.13.11.16), encoded by EcHS_A0412.
- H2O + 2-hydroxy-6-ketononatrienedioate → Fumarate + H+ + 2-Oxopent-4-enoate in the cytosol. 2-hydroxy-6-ketononotrienedioate hydrolase (EC 3.7.1.14), encoded by EcHS_A0413.
- H2O + 2-Oxopent-4-enoate → 4-Hydroxy-2-oxopentanoate in the cytosol. 2-oxopent-4-enoate hydratase (EC 4.2.1.80), encoded by EcHS_A0414.
- 4-Hydroxy-2-oxopentanoate → Acetaldehyde + Pyruvate in the cytosol. 4-hydroxy-2-oxopentanoate aldolase (EC 4.1.2, 4.1.2.n4, 4.1.3.39), encoded by EcHS_A0416.
- Acetaldehyde + H2O + NAD+ → Acetate + 2 H+ + NADH in the cytosol. aldehyde dehydrogenase (acetaldehyde, NAD) (EC 1.2.1.3, 1.2.1.5), encoded by EcHS_A1415.
- Acetaldehyde + H2O + NADP+ → Acetate + 2 H+ + NADPH in the cytosol. aldehyde dehydrogenase (acetaldehyde, NADP) (EC 1.2.1.-, 1.2.1.4, 1.2.1.5), encoded by EcHS_A3793.
- 2-Dehydro-3-deoxy-D-galactonate 6-phosphate ⇌ Glyceraldehyde 3-phosphate + Pyruvate in the cytosol. 2-dehydro-3-deoxy-6-phosphogalactonate aldolase (EC 4.1.2.21, 4.1.2.55), encoded by EcHS_A3905.
- D-Tagatose 1,6-biphosphate ⇌ Dihydroxyacetone phosphate + Glyceraldehyde 3-phosphate in the cytosol. Tagatose-bisphosphate aldolase (EC 4.1.2.40), encoded by (EcHS_A3322 and EcHS_A3329) or (EcHS_A2231 and EcHS_A2232).
- L-Fuculose 1-phosphate ⇌ Dihydroxyacetone phosphate + L-Lactaldehyde in the cytosol. L-fuculose 1-phosphate aldolase (EC 4.1.2.17), encoded by EcHS_A2876 or EcHS_A2944.
- Glycerol 3-phosphate + NADP+ ⇌ Dihydroxyacetone phosphate + H+ + NADPH in the cytosol. glycerol-3-phosphate dehydrogenase (NADP) (EC 1.1.1.94), encoded by EcHS_A3820.
- L-Rhamnulose 1-phosphate ⇌ Dihydroxyacetone phosphate + L-Lactaldehyde in the cytosol. Rhamnulose-1-phosphate aldolase (EC 4.1.2.19), encoded by EcHS_A4130.
- H2O + L-Lactaldehyde + NAD+ → 2 H+ + L-Lactate + NADH in the cytosol. lactaldehyde dehydrogenase (EC 1.2.1.22), encoded by EcHS_A1498.
- H+ + L-Lactaldehyde + NADH ⇌ (S)-Propane-1,2-diol + NAD+ in the cytosol. lacaldehyde reductase (S-propane-1,2-diol forming) (EC 1.1.1.77), encoded by EcHS_A2943.
- methylisocitrate ⇌ Pyruvate + Succinate in the cytosol. methylisocitrate lyase (EC 4.1.3.30), encoded by EcHS_A0397.
- Propanoyl-CoA + Succinate → Propionate (n-C3:0) + Succinyl-CoA in the cytosol. Propanoyl-CoA: succinate CoA-transferase (EC 2.8.3.1), encoded by EcHS_A3078.
- ATP + CoA + Propionate (n-C3:0) → ADP + Phosphate + Propanoyl-CoA in the cytosol. acetate-CoA ligase (ADP-forming) (EC 6.2.1.13), encoded by EcHS_A4314.
- H2O + Oxaloacetate + Propanoyl-CoA → 2-Methylcitrate + CoA + H+ in the cytosol. 2-methylcitrate synthase (EC 2.3.3.5), encoded by EcHS_A0398.
- 2-Methylcitrate → cis-2-Methylaconitate + H2O in the cytosol. 2-methylcitrate dehydratase (EC 4.2.1.79), encoded by EcHS_A0399.
- cis-2-Methylaconitate + H2O ⇌ methylisocitrate in the cytosol. 2-methylisocitrate dehydratase (EC 4.2.1.99), encoded by EcHS_A0122.
- Phosphate + Propanoyl-CoA → CoA + Propanoyl phosphate in the cytosol. Phosphate acetyltransferase (EC 2.3.1.222, 2.3.1.8), encoded by EcHS_A2447.
- ADP + Propanoyl phosphate ⇌ ATP + Propionate (n-C3:0) in the cytosol. Propionate kinase (EC 2.7.2.15), encoded by EcHS_A3303.
- Succinyl-CoA → (S)-Methylmalonyl-CoA in the cytosol. Methylmalonyl-CoA mutase, encoded by EcHS_A3075.
- H+ + (S)-Methylmalonyl-CoA → CO2 + Propanoyl-CoA in the cytosol. Methylmalonyl-CoA decarboxylase (EC 4.1.1.41, 4.1.1.9), encoded by EcHS_A3077.
- Succinyl-CoA → R Methylmalonyl CoA in the cytosol. Methylmalonyl CoA mutase (EC 5.4.99.2), encoded by EcHS_A3075.
- 3-(3-hydroxy-phenyl)propionate + H+ + NADH + O2 → 3-(2,3-Dihydroxyphenyl)propanoate + H2O + NAD+ in the cytosol. 3-(3-hydroxy-phenyl)propionate hydroxylase (EC 1.14.13.127), encoded by EcHS_A0411.
- 3-(2,3-Dihydroxyphenyl)propanoate + O2 → H+ + 2-Hydroxy-6-oxonona-2,4-diene-1,9-dioate in the cytosol. 2,3-dihydroxypheylpropionate 1,2-dioxygenase (EC 1.13.11.16), encoded by EcHS_A0412.
- H2O + 2-Hydroxy-6-oxonona-2,4-diene-1,9-dioate → H+ + 2-Oxopent-4-enoate + Succinate in the cytosol. 2-hydroxy-6-ketonona-2,4-dienedioic acid hydrolase (EC 3.7.1.14), encoded by EcHS_A0413.
- D-Ribulose 5-phosphate ⇌ D-Arabinose 5-phosphate in the cytosol. arabinose-5-phosphate isomerase (EC 5.3.1.13), encoded by EcHS_A3390 or EcHS_A2844.
- 1,4-alpha-D-glucan → Maltohexaose in the cytosol. alpha-amylase, encoded by EcHS_A2027.
- Maltose + Maltohexaose → D-Glucose + Maltoheptaose in the cytosol. Amylomaltase (maltohexaose) (EC 2.4.1.25), encoded by EcHS_A3614.
- Acetyl-CoA + D-Glucose ⇌ 6-Acetyl-D-glucose + CoA in the cytosol. D-glucose O-acetyltransferase (EC 2.3.1.79), encoded by EcHS_A0535.
- D-Glucose ⇌ D-Fructose in the cytosol. xylose isomerase (EC 5.3.1.5), encoded by EcHS_A3768.
- ATP + D-Fructose → ADP + D-Fructose 6-phosphate + H+ in the cytosol. hexokinase (D-fructose:ATP) (EC 2.7.1.1, 2.7.1.4), encoded by EcHS_A0462.
- D-Fructose 6-phosphate + H2O → D-Fructose + Phosphate in the cytosol. D-fructose 6-phosphate phosphatase, encoded by EcHS_A0880.
- D-Mannitol 1-phosphate + NAD+ ⇌ D-Fructose 6-phosphate + H+ + NADH in the cytosol. mannitol-1-phosphate 5-dehydrogenase (EC 1.1.1.17), encoded by EcHS_A3807.
- D-Mannose 6-phosphate ⇌ D-Fructose 6-phosphate in the cytosol. mannose-6-phosphate isomerase (EC 5.3.1.8), encoded by EcHS_A1688.
- NAD+ + D-Sorbitol 6-phosphate ⇌ D-Fructose 6-phosphate + H+ + NADH in the cytosol. sorbitol-6-phosphate dehydrogenase (EC 1.1.1.140), encoded by EcHS_A2841.
- H2O + Maltoheptaose → D-Glucose + Maltohexaose in the cytosol. Maltodextrin glucosidase (maltoheptaose) (EC 3.2.1.20), encoded by EcHS_A0473.
- H2O + Maltohexaose → D-Glucose + Maltopentaose in the cytosol. Maltodextrin glucosidase (maltohexaose) (EC 3.2.1.20), encoded by EcHS_A0473.
- Maltose + Maltopentaose → D-Glucose + Maltohexaose in the cytosol. Amylomaltase (maltopentaose) (EC 2.4.1.25), encoded by EcHS_A3614.
- Maltohexaose + Phosphate ⇌ D-Glucose 1-phosphate + Maltopentaose in the cytosol. Maltodextrin phosphorylase (maltohexaose) (EC 2.4.1.1), encoded by EcHS_A3615.
- Maltopentaose + Phosphate ⇌ D-Glucose 1-phosphate + Maltotetraose in the cytosol. Maltodextrin phosphorylase (maltopentaose) (EC 2.4.1.1), encoded by EcHS_A3615.
- Maltoheptaose + Phosphate ⇌ D-Glucose 1-phosphate + Maltohexaose in the cytosol. Maltodextrin phosphorylase (maltoheptaose) (EC 2.4.1.1), encoded by EcHS_A3615.
- D-Glucose 1-phosphate ⇌ D-Glucose 6-phosphate in the cytosol. phosphoglucomutase (EC 5.4.2.2, 5.4.2.5, 5.4.2.8), encoded by EcHS_A2826 or EcHS_A0735.
- fructoselysine Phosphate + H2O ⇌ D-Glucose 6-phosphate + L-Lysine in the cytosol. Fructoselysine phosphate deglycase, encoded by EcHS_A3567.
- D-Glucose 6-phosphate + UDPglucose → H+ + alpha,alpha'-Trehalose 6-phosphate + UDP in the cytosol. alpha,alpha-trehalose-phosphate synthase (UDP-forming) (EC 2.4.1.15), encoded by EcHS_A1993.
- H2O + alpha,alpha'-Trehalose 6-phosphate → D-Glucose 6-phosphate + D-Glucose in the cytosol. trehalose-6-phosphate hydrolase (EC 3.2.1.122, 3.2.1.93), encoded by EcHS_A4493.
- H2O + alpha,alpha'-Trehalose 6-phosphate → Phosphate + Trehalose in the cytosol. trehalose-phosphatase (EC 3.1.3.12), encoded by EcHS_A1994.
- H2O + Trehalose → 2 D-Glucose in the cytosol. alpha,alpha-trehalase (EC 3.2.1.28), encoded by EcHS_A3722.
- alpha-D-Galactose 1-phosphate + UDPglucose ⇌ D-Glucose 1-phosphate + UDPgalactose in the cytosol. UDPglucose--hexose-1-phosphate uridylyltransferase (EC 2.7.7.12), encoded by EcHS_A0812.
- UDPglucose ⇌ UDPgalactose in the cytosol. UDPglucose 4-epimerase (EC 5.1.3.2), encoded by EcHS_A0813.
- Maltose + Maltotetraose → D-Glucose + Maltopentaose in the cytosol. Amylomaltase (maltotetraose) (EC 2.4.1.25), encoded by EcHS_A3614.
- H2O + Maltopentaose → D-Glucose + Maltotetraose in the cytosol. Maltodextrin glucosidase (maltopentaose) (EC 3.2.1.20, 3.2.1.74), encoded by EcHS_A0473.
- H2O + Maltotetraose → D-Glucose + Maltotriose in the cytosol. Maltodextrin glucosidase (maltotetraose), encoded by EcHS_A0473.
- Maltose + Maltotriose → D-Glucose + Maltotetraose in the cytosol. Amylomaltase (maltotriose) (EC 2.4.1.25), encoded by EcHS_A3614.
- H2O + Maltotriose → D-Glucose + Maltose in the cytosol. Maltodextrin glucosidase (maltotriose) (EC 3.2.1.20), encoded by EcHS_A0473.
- Acetyl-CoA + Maltose ⇌ Acetyl-maltose + CoA in the cytosol. maltose O-acetyltransferase (EC 2.3.1.79), encoded by EcHS_A0535.
- 1,4-alpha-D-glucan → Maltohexaose in the periplasm. alpha-amylase (periplasm), encoded by EcHS_A3774.
- Arbutin 6-phosphate + H2O → D-Glucose 6-phosphate + Hydroquinone in the cytosol. Arbutin 6-phosphate glucohydrolase (EC 3.2.1.86), encoded by EcHS_A3060.
- N-acetylmuramate 6-phosphate + H2O → N-Acetyl-D-glucosamine 6-phosphate + D-Lactate in the cytosol. N-acetylmuramate 6-phosphate hydrolase (EC 4.2.1.126), encoded by EcHS_A2564.
- N-Acetyl-D-glucosamine 6-phosphate + H2O → Acetate + D-Glucosamine 6-phosphate in the cytosol. N-acetylglucosamine-6-phosphate deacetylase (EC 3.5.1.25), encoded by EcHS_A0721.
- D-Glucosamine 6-phosphate + H2O → D-Fructose 6-phosphate + Ammonium in the cytosol. glucosamine-6-phosphate deaminase (EC 3.5.99.6), encoded by EcHS_A0722.
- N-Acetyl-D-mannosamine 6-phosphate ⇌ N-Acetyl-D-glucosamine 6-phosphate in the cytosol. N-acetylmannosamine 6-phosphate epimerase (EC 5.1.3.9), encoded by EcHS_A3411.
- N-Acetylneuraminate → N-Acetyl-D-mannosamine + Pyruvate in the cytosol. N-Acetylneuraminate lyase (EC 4.1.3.3), encoded by EcHS_A3413.
- N-Acetyl-D-mannosamine + ATP → N-Acetyl-D-mannosamine 6-phosphate + ADP + H+ in the cytosol. N-acetyl-D-mannosamine kinase (EC 2.7.1.60), encoded by EcHS_A3410.
- Adenosine + H2O → Adenine + D-Ribose in the cytosol. adenosine hydrolase (EC 3.2.2.1, 3.2.2.7, 3.2.2.8), encoded by EcHS_A0032.
- ATP + D-Ribose → ADP + H+ + alpha-D-Ribose 5-phosphate in the cytosol. ribokinase (EC 2.7.1.15), encoded by EcHS_A3968.
- alpha-D-Ribose 1-phosphate ⇌ alpha-D-Ribose 5-phosphate in the cytosol. phosphopentomutase (EC 5.4.2, 5.4.2.2, 5.4.2.7), encoded by EcHS_A3575 or EcHS_A4618.
- H2O + alpha-D-Ribose 5-phosphate → Phosphate + D-Ribose in the cytosol. ribose 5-phosphate phosphatase, encoded by EcHS_A0880.
- D-Glyceraldehyde + H+ + NADH ⇌ Glycerol + NAD+ in the cytosol. alcohol dehydrogenase (glycerol) (EC 1.1.1.21, 1.1.1.72), encoded by EcHS_A0421.
- Glycerol + NAD+ → Dihydroxyacetone + H+ + NADH in the cytosol. Glycerol dehydrogenase (EC 1.1.1.6), encoded by EcHS_A4180.
- Dihydroxyacetone + Phosphoenolpyruvate → Dihydroxyacetone phosphate + Pyruvate in the cytosol. Dihydroxyacetone phosphotransferase (EC 2.7.1.121), encoded by EcHS_A1304 and EcHS_A1303 and EcHS_A1302 and EcHS_A2550 and EcHS_A2551.
- ATP + Glycerol → ADP + Glycerol 3-phosphate + H+ in the cytosol. glycerol kinase (EC 2.7.1.30), encoded by EcHS_A4157.
- Glycerol 3-phosphate + H2O → Glycerol + Phosphate in the cytosol. glycerol-3-phosphatase (EC 3.1.3.2, 3.1.3.21), encoded by EcHS_A0880.
- H2O + NAD+ + Phenylacetaldehyde ⇌ 2 H+ + NADH + Phenylacetic acid in the cytosol. aldehyde dehydrogenase (phenylacetaldehyde, NAD) (EC 1.2.1.39, 1.2.1.5), encoded by EcHS_A1472.
- ATP + CoA + Phenylacetic acid → AMP + Phenylacetyl-CoA + Diphosphate in the cytosol. phenylacetate-CoA ligase (EC 6.2.1.30), encoded by EcHS_A1485.
- H+ + NADPH + O2 + Phenylacetyl-CoA → H2O + NADP+ + Ring 1,2-epoxyphenylacetyl-CoA in the cytosol. ring 1,2-phenylacetyl-CoA epoxidase (NADPH), encoded by EcHS_A1475 and EcHS_A1476 and EcHS_A1477 and EcHS_A1478 and EcHS_A1479.
- Ring 1,2-epoxyphenylacetyl-CoA ⇌ 2-oxepin-2(3H)-ylideneacetyl-CoA in the cytosol. ring 1,2-epoxyphenylacetyl-CoA isomerase (oxepin-CoA forming), encoded by EcHS_A1481.
- 2-oxepin-2(3H)-ylideneacetyl-CoA + 2 H2O + NADP+ → 3-oxo-5,6-dehydrosuberyl-CoA + 2 H+ + NADPH in the cytosol. oxepin-CoA hydrolase/ 3-oxo-5,6-dehydrosuberyl-CoA semialdehyde dehydrogenase (NADP+), encoded by EcHS_A1474.
- 3-oxo-5,6-dehydrosuberyl-CoA + CoA → 2,3-dehydroadipyl-CoA + Acetyl-CoA in the cytosol. 3-oxo-5,6-dehydrosuberyl-CoA thiolase (EC 2.3.1.223), encoded by EcHS_A1481 and EcHS_A1484.
- 2,3-dehydroadipyl-CoA + H2O ⇌ (3S)-3-Hydroxyadipyl-CoA in the cytosol. 2,3-dehydroadipyl-CoA hydratase (EC 4.2.1.17), encoded by EcHS_A1480.
- (3S)-3-Hydroxyadipyl-CoA + NAD+ ⇌ H+ + NADH + 3-Oxoadipyl-CoA in the cytosol. 3-hydroxyadipyl-CoA dehydrogenase (NAD+) (EC 1.1.1.157, 1.1.1.35), encoded by EcHS_A1482.
- Acetoacetate + Acetyl-CoA → Acetoacetyl-CoA + Acetate in the cytosol. acetyl-CoA:acetoacetyl-CoA transferase (EC 2.8.3.8, 2.8.3.9), encoded by EcHS_A2362 and EcHS_A2363.
- Acetyl-CoA + Butyrate (n-C4:0) → Acetate + Butanoyl-CoA in the cytosol. Acetyl-CoA:butyrate-CoA transferase (EC 2.8.3.8), encoded by EcHS_A2362 and EcHS_A2363.
- Acetyl-CoA + Hexanoate (n-C6:0) → Acetate + Hexanoyl-CoA (n-C6:0CoA) in the cytosol. Acetyl-CoA:hexanoate-CoA transferase (EC 2.8.3.8), encoded by EcHS_A2362 and EcHS_A2363.
- H2O + NADP+ + Propanal → 2 H+ + NADPH + Propionate (n-C3:0) in the cytosol. aldehyde dehydrogenase (propanal, NADP), encoded by EcHS_A3793.
- Butanal + H2O + NAD+ → Butyrate (n-C4:0) + 2 H+ + NADH in the cytosol. aldehyde dehydrogenase (butanal, NAD), no gene assigned.
- Allantoate + 2 H2O + 2 H+ → CO2 + 2 Ammonium + (-)-Ureidoglycolate in the cytosol. allantoate amidohydrolase (EC 3.5.3.9), encoded by EcHS_A0590.
- NAD+ + (-)-Ureidoglycolate → H+ + NADH + Oxalureate in the cytosol. ureidoglycolate dehydrogenase (EC 1.1.1.154, 1.1.1.350), encoded by EcHS_A0591.
- D-Altronate → 2-Dehydro-3-deoxy-D-gluconate + H2O in the cytosol. altronate hydrolase (EC 4.2.1.7), encoded by EcHS_A3274.
- 2-Dehydro-3-deoxy-D-gluconate + ATP → 2-Dehydro-3-deoxy-D-gluconate 6-phosphate + ADP + H+ in the cytosol. 2-dehydro-3-deoxygluconokinase (EC 2.7.1.178, 2.7.1.45), encoded by EcHS_A3729.
- L-Arabinose ⇌ L-Ribulose in the cytosol. L-arabinose isomerase (EC 5.3.1.4, 5.3.1.5), encoded by EcHS_A0066.
- ATP + L-Ribulose → ADP + H+ + L-Ribulose 5-phosphate in the cytosol. L-ribulokinase (L-ribulose) (EC 2.7.1.16), encoded by EcHS_A0067.
- L-Ribulose 5-phosphate ⇌ D-Xylulose 5-phosphate in the cytosol. L-ribulose-phosphate 4-epimerase (EC 5.1.3.4), encoded by EcHS_A4442 or EcHS_A3787 or EcHS_A0065.
- L-ascorbate-6-phosphate + H2O → 3-keto-L-gulonate-6-phosphate + H+ in the cytosol. L-ascorbate 6-phosphate lactonase (EC 3.1.1, 3.1.1.-), encoded by EcHS_A4436.
- 3-keto-L-gulonate-6-phosphate + H+ → CO2 + L-Xylulose 5-phosphate in the cytosol. 3-keto-L-gulonate 6-phosphate decarboxylase (EC 4.1.1.85), encoded by EcHS_A4440 or EcHS_A3785.
- L-Xylulose 5-phosphate → L-Ribulose 5-phosphate in the cytosol. L-xylulose 5-phosphate 3-epimerase (EC 5.-.-.-, 5.1.3.22), encoded by EcHS_A4441.
- trans-Cinnamate + H+ + NADH + O2 → cis-3-(3-carboxyethenyl)-3,5-cyclohexadiene-1,2-diol + NAD+ in the cytosol. Cinnamate dioxygenase (EC 1.14.12.19), encoded by EcHS_A2690 and EcHS_A2691 and EcHS_A2692 and EcHS_A2694.
- cis-3-(3-carboxyethenyl)-3,5-cyclohexadiene-1,2-diol + NAD+ → 2,3-dihydroxicinnamic acid + H+ + NADH in the cytosol. 2,3-dihydroxycinnamate dehydrogenase (EC 1.3.1.87), encoded by EcHS_A2693.
- Cytidine + H2O → Cytosine + D-Ribose in the cytosol. Cytidine hydrolase (EC 3.2.2.3, 3.2.2.8), encoded by EcHS_A2298 or EcHS_A0696 or EcHS_A0032.
- 2,3-diaminopropionate + H2O → 2 Ammonium + Pyruvate in the cytosol. 2,3-diaminopropionate amonnia lyase (EC 4.3.1.15), encoded by EcHS_A3031.
- diacetylchitobiose-6-phosphate + H2O → N-Acetyl-D-glucosamine 6-phosphate + N-Acetyl-D-glucosamine in the cytosol. diacetylchitobiose-6-phosphate hydrolase, encoded by EcHS_A1816.
- 6,7-Dihydropteridine + 3 H+ + NADPH → NADP+ + 5,6,7,8-tetrahydropteridine in the cytosol. dihydropteridine reductase (EC 1.5.1.34), encoded by EcHS_A0625. Closed in the default model.
- 6,7-Dihydropteridine + 3 H+ + NADH → NAD+ + 5,6,7,8-tetrahydropteridine in the cytosol. dihydropteridine reductase (NADH) (EC 1.5.1.34), encoded by EcHS_A0625. Closed in the default model.
- 2,5-diketo-D-gluconate + H+ + NADPH → 2-Dehydro-L-gulonate + NADP+ in the cytosol. 2,5-diketo-D-gluconate reductase, encoded by EcHS_A0211 or EcHS_A3190.
- 2-Dehydro-L-gulonate + H+ + NADH → D-Gluconate + NAD+ in the cytosol. 2-Dehydro-L-gulonate reductase to gluconate (NADH), encoded by EcHS_A3754.
- 5-Dehydro-D-gluconate + H+ + NADPH ⇌ D-Gluconate + NADP+ in the cytosol. 5-dehydro-D-gluconate reductase (EC 1.1.1, 1.1.1.69), encoded by EcHS_A4522.
- ATP + D-Gluconate → 6-Phospho-D-gluconate + ADP + H+ in the cytosol. gluconokinase (EC 2.7.1.12), encoded by EcHS_A4524 or EcHS_A3636.
- 2-Dehydro-L-gulonate + H+ + NADPH → D-Gluconate + NADP+ in the cytosol. 2-Dehydro-L-gulonate reductase to gluconate (NADPH), encoded by EcHS_A3754.
- 2-Dehydro-L-gulonate + H+ + NADH → L-Idonate + NAD+ in the cytosol. 2-dehydro-L-gulonate reductase (NADH), encoded by EcHS_A3754.
- 5-Dehydro-D-gluconate + H+ + NADH ⇌ L-Idonate + NAD+ in the cytosol. L-idonate 5-dehydrogenase (EC 1.1.1.264, 1.1.1.366), encoded by EcHS_A4523.
- 2-Dehydro-L-gulonate + H+ + NADPH → L-Idonate + NADP+ in the cytosol. 2-dehydro-L-gulonate reductase (NADPH), encoded by EcHS_A3754.
- 2,5-diketo-D-gluconate + H+ + NADH → 5-Dehydro-D-gluconate + NAD+ in the cytosol. 2,5-diketo-D-gluconate reductase (NADH), encoded by EcHS_A3754.
- 5-Dehydro-D-gluconate + H+ + NADPH → L-Idonate + NADP+ in the cytosol. L-indonate 5-dehydrogenase (NADP) (EC 1.1.1.264), encoded by EcHS_A4523.
- 2,5-diketo-D-gluconate + H+ + NADPH → 5-Dehydro-D-gluconate + NADP+ in the cytosol. 2,5-diketo-D-gluconate reductase (NADPH) (EC 1.1.1, 1.1.1.215), encoded by EcHS_A3754.
- 2,3-Dioxo-L-gulonate + H+ + NADH → 3-Dehydro-L-gulonate + NAD+ in the cytosol. 2,3 dioxo-L-gulonate reductase (EC 1.1.1.130), encoded by EcHS_A3779.
- 3-Dehydro-L-gulonate + ATP → 3-keto-L-gulonate-6-phosphate + ADP + H+ in the cytosol. 3-keto-L-gulonate kinase (EC 2.7.1.53), encoded by EcHS_A3784.
- D-tartrate → H2O + Oxaloacetate in the cytosol. D(-)-tartrate dehydratase (EC 4.2.1.81), encoded by EcHS_A1687.
- L-Fucose ⇌ L-fuculose in the cytosol. L-fucose isomerase (EC 5.3.1.3), encoded by EcHS_A2946.
- ATP + L-fuculose → ADP + L-Fuculose 1-phosphate + H+ in the cytosol. L-fuculokinase (EC 2.7.1.51), encoded by EcHS_A2947.
- ATP + D-Fructose 1-phosphate → ADP + D-Fructose 1,6-bisphosphate + H+ in the cytosol. fructose-1-phosphate kinase (EC 2.7.1.56), encoded by EcHS_A2305.
- psicoselysine ⇌ fructoselysine in the cytosol. fructoselysine 3-epimerase, encoded by EcHS_A3568.
- ATP + fructoselysine → ADP + fructoselysine Phosphate + H+ in the cytosol. Fructoselysine Kinase, encoded by EcHS_A3569.
- Glycerol 2-phosphate + H2O → Glycerol + Phosphate in the cytosol. glycerol-2-phosphate phosphatase (EC 3.1.3.19), encoded by EcHS_A2685.
- Glycerol 2-phosphate + H2O → Glycerol + Phosphate in the periplasm. glycerol 2-phosphate phosphatase (periplasmic) (EC 3.1.3.19), encoded by aphA.
- D-Galactarate → 5-Dehydro-4-deoxy-D-glucarate + H2O in the cytosol. galactarate dehydratase (EC 4.2.1.42), encoded by EcHS_A3318.
- 5-Dehydro-4-deoxy-D-glucarate → 2-Hydroxy-3-oxopropanoate + Pyruvate in the cytosol. 5-dehydro-4-deoxyglucarate aldolase (EC 4.1.2.20), encoded by EcHS_A3315.
- Hydroxypyruvate ⇌ 2-Hydroxy-3-oxopropanoate in the cytosol. hydroxypyruvate isomerase (EC 5.3.1.22), encoded by EcHS_A0582.
- 2-Hydroxy-3-oxopropanoate + H+ + NADH ⇌ (R)-Glycerate + NAD+ in the cytosol. tartronate semialdehyde reductase (EC 1.1.1, 1.1.1.60), encoded by EcHS_A0583 or EcHS_A3314.
- L-Galactonate + NAD+ → H+ + NADH + D-Tagaturonate in the cytosol. L-galactonate oxidoreductase (EC 1.1.1.), encoded by EcHS_A4590.
- D-Galacturonate ⇌ D-Tagaturonate in the cytosol. glucuronate isomerase (D-galacturonate) (EC 5.3.1.12), encoded by EcHS_A3275.
- D-Altronate + NAD+ ⇌ H+ + NADH + D-Tagaturonate in the cytosol. tagaturonate reductase (EC 1.1.1.58), encoded by EcHS_A1603.
- D-Galactonate → 2-Dehydro-3-deoxy-D-galactonate + H2O in the cytosol. galactonate dehydratase (EC 4.2.1.140, 4.2.1.6), encoded by EcHS_A3904.
- 2-Dehydro-3-deoxy-D-galactonate + ATP → 2-Dehydro-3-deoxy-D-galactonate 6-phosphate + ADP + H+ in the cytosol. 2-dehydro-3-deoxygalactonokinase (EC 2.7.1.178, 2.7.1.58), encoded by EcHS_A3906.
- beta D-Galactose → D-Galactose in the periplasm. aldose-1-epimerase (EC 5.1.3.3), encoded by EcHS_A0810.
- H2O + Melibiose → D-Galactose + D-Glucose in the cytosol. a-galactosidase (melibiose) (EC 3.2.1.22), encoded by EcHS_A4360.
- ATP + D-Galactose ⇌ ADP + alpha-D-Galactose 1-phosphate + H+ in the cytosol. galactokinase (EC 2.7.1.6), encoded by EcHS_A0811.
- D-Glucarate → 5-Dehydro-4-deoxy-D-glucarate + H2O in the cytosol. glucarate dehydratase (EC 4.2.1.40), encoded by EcHS_A2932 or EcHS_A2931.
- Galactitol 1-phosphate + NAD+ ⇌ H+ + NADH + D-Tagatose 6-phosphate in the cytosol. Galactitol-1-phosphate dehydrogenase (EC 1.1.1.251, 1.1.1.), encoded by EcHS_A2227.
- ATP + D-Tagatose 6-phosphate → ADP + H+ + D-Tagatose 1,6-biphosphate in the cytosol. Phosphofructokinase (EC 2.7.1.11, 2.7.1.144, 2.7.1.56), encoded by EcHS_A4146.
- D-Glucuronate ⇌ D-Fructuronate in the cytosol. glucuronate isomerase (D-glucuronate) (EC 5.3.1.12), encoded by EcHS_A3275.
- D-Mannonate + NAD+ ⇌ D-Fructuronate + H+ + NADH in the cytosol. Mannonate oxidoreductase (EC 1.1.1.57), encoded by EcHS_A4549.
- H+ + Hydroxypyruvate + NADH → (R)-Glycerate + NAD+ in the cytosol. Hydroxypyruvate reductase (NADH) (EC 1.1.1.26, 1.1.1.29, 1.1.1.81), encoded by EcHS_A1151 or EcHS_A3754.
- H+ + Hydroxypyruvate + NADPH → (R)-Glycerate + NADP+ in the cytosol. Hydroxypyruvate reductase (NADPH) (EC 1.1.1, 1.1.1.79, 1.1.1.81), encoded by EcHS_A1151 or EcHS_A3754.
- H2O + Lactose → D-Galactose + D-Glucose in the cytosol. b-galactosidase (EC 3.2.1.108, 3.2.1.23), encoded by EcHS_A0408.
- H2O + Lactose → D-Galactose + D-Glucose in the periplasm. b-galactosidase (EC 3.2.1.108, 3.2.1.23), encoded by EcHS_A2267.
- L-Lyxose → L-Xylulose in the cytosol. Lyxose isomerase (EC 5.3.1.-), encoded by EcHS_A4132.
- ATP + L-Xylulose → ADP + H+ + L-Xylulose 5-phosphate in the cytosol. L-xylulokinase (EC 2.7.1.53), encoded by EcHS_A0067 or EcHS_A3784.
- D-Malate + NAD+ → CO2 + NADH + Pyruvate in the cytosol. malate decarboxylating oxidoreductase (decarboxylating) (EC 1.1.1.83), encoded by EcHS_A1888.
- H2O + 2(alpha-D-Mannosyl-6-phosphate)-D-glycerate → (R)-Glycerate + D-Mannose 6-phosphate in the cytosol. 2-O-alpha-mannosyl-6-phosphate-D-glycerate hydrolase (EC 3.2.1.170), encoded by mngB.
- H2O + D-Mannose 6-phosphate → D-Mannose + Phosphate in the cytosol. mannose 6-phosphate phosphatase, encoded by EcHS_A0880.
- ATP + D-Mannose → ADP + H+ + D-Mannose 6-phosphate in the cytosol. hexokinase (D-mannose:ATP) (EC 2.7.1.1, 2.7.1.7), no gene assigned.
- D-Mannose 1-phosphate ⇌ D-Mannose 6-phosphate in the cytosol. phosphomannomutase (EC 5.4.2.8), encoded by EcHS_A2172.
- D-Mannonate → 2-Dehydro-3-deoxy-D-gluconate + H2O in the cytosol. D-mannonate hydrolyase (EC 4.2.1.8), encoded by EcHS_A4548.
- 2-Oxobutanoate + CoA → Formate + Propanoyl-CoA in the cytosol. 2-Oxobutanoate formate lyase (EC 2.3.1, 2.3.1.54), encoded by ((EcHS_A1008 and EcHS_A3302) and EcHS_A2736) or (EcHS_A1008 and EcHS_A3302).
- Formyl-CoA + Oxalate ⇌ Formate + Oxalyl-CoA in the cytosol. Formyl-CoA Transferase (EC 2.8.3.16), encoded by EcHS_A2511.
- H+ + Oxalyl-CoA → CO2 + Formyl-CoA in the cytosol. Oxalyl-CoA decarboxylase (EC 4.1.1.8), encoded by EcHS_A2510.
- 2-Phosphoglycolate + H2O → Glycolate + Phosphate in the cytosol. Phosphoglycolate phosphatase (EC 3.1.3.18), encoded by EcHS_A3581.
- Glycolate + Ubiquinone-8 → Glyoxylate + Ubiquinol-8 in the cytosol. Glycolate oxidase, encoded by EcHS_A3152 and EcHS_A3150 and EcHS_A3151.
- Glycolate + Menaquinone 8 → Glyoxylate + Menaquinol 8 in the cytosol. Glycolate oxidase, encoded by EcHS_A3152 and EcHS_A3150 and EcHS_A3151.
- 2-Demethylmenaquinone 8 + Glycolate → 2-Demethylmenaquinol 8 + Glyoxylate in the cytosol. Glycolate oxidase, encoded by EcHS_A3152 and EcHS_A3150 and EcHS_A3151.
- 6 H2O + myo-Inositol hexakisphosphate → myo-Inositol + 6 Phosphate in the periplasm. Phytase (periplasm), encoded by EcHS_A1089.
- 2-Deoxy-D-ribose 1-phosphate ⇌ 2-Deoxy-D-ribose 5-phosphate in the cytosol. phosphopentomutase 2 (deoxyribose) (EC 5.4.2.7), encoded by EcHS_A4618.
- 2-Deoxy-D-ribose 5-phosphate → Acetaldehyde + Glyceraldehyde 3-phosphate in the cytosol. deoxyribose-phosphate aldolase (EC 4.1.2.4), encoded by EcHS_A4616.
- H+ + NADH + O2 + Phenylpropanoate → cis-3-(3-carboxyethyl)-3,5-cyclohexadiene-1,2-diol + NAD+ in the cytosol. Phenylpropanoate Dioxygenase (EC 1.14.12.19), encoded by EcHS_A2690 and EcHS_A2691 and EcHS_A2692 and EcHS_A2694.
- cis-3-(3-carboxyethyl)-3,5-cyclohexadiene-1,2-diol + NAD+ → 3-(2,3-Dihydroxyphenyl)propanoate + H+ + NADH in the cytosol. 2,3-dihydroxyphenylpropionate dehydrogenase (EC 1.3.1.87), encoded by EcHS_A2693.
- ATP + alpha-D-Ribose 1-phosphate → ADP + H+ + D-Ribose 1,5-bisphosphate in the cytosol. ribose 1-phosphokinase, no gene assigned.
- ATP + D-Ribose 1,5-bisphosphate → ADP + 5-Phospho-alpha-D-ribose 1-diphosphate in the cytosol. ribose-1,5-bisphosphokinase (EC 2.7.4.23), encoded by EcHS_A4335.
- H2O + alpha-D-Ribose 5-phosphate → Phosphate + D-Ribose in the periplasm. ribose 5-phosphate phosphatase, encoded by aphA.
- L-Rhamnose ⇌ L-Rhamnulose in the cytosol. L-rhamnose isomerase (EC 5.3.1.14), encoded by EcHS_A4132.
- ATP + L-Rhamnulose → ADP + H+ + L-Rhamnulose 1-phosphate in the cytosol. rhamnulokinase (EC 2.7.1.5), encoded by EcHS_A4133.
- L-tartrate → H2O + Oxaloacetate in the cytosol. L(+)-tartrate dehydratase (EC 4.2.1.32), encoded by EcHS_A3241 and EcHS_A3242.
- 2-Oxoglutarate + O2 + Taurine → Aminoacetaldehyde + CO2 + H+ + Sulfite + Succinate in the cytosol. Taurine dioxygenase (EC 1.14.11.17), encoded by EcHS_A0432.
- H2O + Trehalose → 2 D-Glucose in the periplasm. alpha,alpha-trehalase (periplasm) (EC 3.2.1.28), encoded by EcHS_A1301.
- H2O + UDP-N-acetyl-D-galactosamine → N-Acetyl-D-galactosamine 1-phosphate + 2 H+ + UMP in the periplasm. UDP-N-acetyl-D-galactosamine pyrophosphohydrolase (periplasm) (EC 3.6.1.45), encoded by EcHS_A0557.
- N-Acetyl-D-galactosamine 1-phosphate + H2O → N-Acetyl-D-galactosamine + Phosphate in the periplasm. N-acetyl-D-galactosamine 1-phosphatase (periplasm) (EC 3.1.3.10), no gene assigned.
- H2O + UDP-N-acetyl-D-glucosamine → N-Acetyl-D-glucosamine 1-phosphate + 2 H+ + UMP in the periplasm. UDP-N-acetyl-D-glucosamine pyrophosphohydrolase (periplasm) (EC 3.6.1.45), encoded by EcHS_A0557.
- N-Acetyl-D-glucosamine 1-phosphate + H2O → N-Acetyl-D-glucosamine + Phosphate in the periplasm. N-acetyl-D-glucosamine 1-phosphatase (periplasm) (EC 3.1.3.10), no gene assigned.
- H2O + UDPgalactose → alpha-D-Galactose 1-phosphate + 2 H+ + UMP in the periplasm. UDPgalactose pyrophosphohydrolase (EC 3.6.1.45), encoded by EcHS_A0557.
- alpha-D-Galactose 1-phosphate + H2O → D-Galactose + Phosphate in the periplasm. D-galactose 1-phosphatase (EC 3.1.3.94), encoded by EcHS_A1115.
- H2O + UDPglucose → D-Glucose 1-phosphate + 2 H+ + UMP in the periplasm. UDPglucose pyrophosphohydrolase (EC 3.6.1.45, 3.6.1.8, 3.6.1.9), encoded by EcHS_A0557.
- H2O + UDP-D-glucuronate → D-Glucuronate 1-phosphate + 2 H+ + UMP in the periplasm. UDP-D-glucuronate pyrophosphohydrolase (periplasm), encoded by EcHS_A0557.
- D-Glucuronate 1-phosphate + H2O → D-Glucuronate + Phosphate in the periplasm. Glucuronate 1-phosphate phosphatase (periplasm), no gene assigned.
- H2O + Uridine → D-Ribose + Uracil in the cytosol. Uridine hydrolase (EC 3.2.2.3), encoded by EcHS_A2298 or EcHS_A0696 or EcHS_A0032.
- D-Xylose ⇌ D-Xylulose in the cytosol. xylose isomerase (EC 5.3.1.5), encoded by EcHS_A3768.
- ATP + D-Xylulose → ADP + H+ + D-Xylulose 5-phosphate in the cytosol. xylulokinase (EC 2.7.1.17), encoded by EcHS_A0067 or EcHS_A3767.
- ATP + D-Tagatose-1-phosphate → ADP + H+ + D-Tagatose 1,6-biphosphate in the cytosol. D Tagatose 1 phosphate kinase, encoded by EcHS_A1804.
- chitobiose-6-phosphate + H2O → N-Acetyl-D-glucosamine 6-phosphate + N-Acetyl-D-glucosamine in the cytosol. chitobiose-6-phosphate hydrolase, encoded by EcHS_A1816. Closed in the default model.
- 2-Hydroxyhepta-2-4-dienedioate + H2O → 2,4-Dihydroxyhept-2-enedioate in the cytosol. 2hh24dd hydratase, encoded by EcHS_A4580.
- 2,4-Dihydroxyhept-2-enedioate → Pyruvate + Succinic semialdehyde in the cytosol. 2,4-dihydroxyhept-2-ene-1,7-dioic acid aldolase (EC 4.1.2, 4.1.2.52), encoded by EcHS_A4579 and EcHS_A2387.
- H2O + Salicin → 2 Hydroxymethyl phenol + D-Glucose in the cytosol. Salicin hydrolase (EC 3.2.1.21), encoded by EcHS_A1615.
- Cellobiose 6 phosphate → D-Glucose 6-phosphate + D-Glucose in the cytosol. cellobiose hydrolase (EC 3.2.1.86), encoded by EcHS_A1615.
- Cellobiose → 2 D-Glucose in the cytosol. cellobiose hydrolase (EC 3.2.1.21, 3.2.1.74), encoded by EcHS_A1615.
- D-Arabinose ⇌ D-Ribulose in the cytosol. L-fucose isomerase (EC 5.3.1.3), encoded by EcHS_A2946.
- N Acetyl D galactosamine 6 phosphate → D-Tagatose 6-phosphate in the cytosol. Galactosamine-6-phosphate isomerase, encoded by EcHS_A3333.
- gamma-glutamyl-gamma-butyraldehyde + H2O + NADP+ ⇌ gamma-glutamyl-gamma aminobutyric acid + 2 H+ + NADPH in the cytosol. gamma-glutamyl-gamma aminobutyric acid dehydrogenase (EC 1.2.1.-), encoded by EcHS_A1415.
- gamma-glutamyl-gamma aminobutyric acid + H2O → 4-Aminobutanoate + L-Glutamate in the cytosol. gamma-glutamyl-gamma-aminobutyric acid hydrolase (EC 3.5.1.94), encoded by EcHS_A1413.
- ATP + L-Glutamate + Putrescine → ADP + gamma-glutamyl-putrescine + H+ + Phosphate in the cytosol. gamma glutamyl putrescine synthase (EC 6.3.1.11), encoded by EcHS_A1412.
- gamma-glutamyl-putrescine + H2O + O2 → gamma-glutamyl-gamma-butyraldehyde + Hydrogen peroxide + Ammonium in the cytosol. gamma glutamyl putrescine oxidase, encoded by EcHS_A1416.

Subsystem: Alternate Carbon Metabolism